Pathway: Carbon fixation pathways in prokaryotes - Vibrio vulnificus YJ016
KEGG pathway vvy00720
Organism: Vibrio vulnificus YJ016 (Prokaryotes > Bacteria > other Gammaproteobacteria > Vibrio)
Derived from the reference map by orthology, which does not show that the pathway is active here.
Class: Metabolism > Energy metabolism

Phosphate acetyltransferase-acetate kinase pathway, acetyl-CoA => acetate (module M00579, complete in this genome):
Step 1: Acetyl-CoA <=> Acetyl phosphate. Acetyl-CoA + Orthophosphate <=> CoA + Acetyl phosphate (R00230, EC 2.3.1.8). Catalysed by phosphate acetyltransferase: VV2134.
Step 2: Acetyl phosphate <=> Acetate. ATP + Acetate <=> ADP + Acetyl phosphate (R00315, EC 2.7.2.1). Catalysed by acetate kinase: VV2133, VVA0658.

Reductive citrate cycle (Arnon-Buchanan cycle) (module M00173, partly present):
Step 1: Acetyl-CoA => Pyruvate. Reaction R01196 or R10866. No gene is listed for this step.
Step 2: Pyruvate => Phosphoenolpyruvate. ATP + Pyruvate + H2O <=> AMP + Phosphoenolpyruvate + Orthophosphate (R00199, EC 2.7.9.2). Catalysed by pyruvate, water dikinase: VVA0514.
Step 3: Phosphoenolpyruvate => Oxaloacetate. Orthophosphate + Oxaloacetate <=> H2O + Phosphoenolpyruvate + CO2 (R00345, EC 4.1.1.31). Catalysed by phosphoenolpyruvate carboxylase: VV3004.
Step 4: Oxaloacetate => (S)-Malate. (S)-Malate + NAD+ <=> Oxaloacetate + NADH + H+ (R00342, EC 1.1.1.37). Catalysed by malate dehydrogenase: VV0467.
Step 5: (S)-Malate <=> Fumarate. (S)-Malate <=> Fumarate + H2O (R01082, EC 4.2.1.2). Catalysed by fumarate hydratase, class I: VV2079.
Step 6: Fumarate <=> Succinate. Quinone + Succinate <=> Hydroquinone + Fumarate (R02164, EC 1.3.5.1). Catalysed by succinate dehydrogenase flavoprotein subunit: VV1030; succinate dehydrogenase iron-sulfur subunit: VV1031; succinate dehydrogenase cytochrome b subunit: VV1028; succinate dehydrogenase membrane anchor subunit: VV1029; succinate dehydrogenase flavoprotein subunit: VV3097; succinate dehydrogenase iron-sulfur subunit: VV3098; succinate dehydrogenase subunit C: VV3099; succinate dehydrogenase subunit D: VV3100.
Step 7: Succinate => Succinyl-CoA. ATP + Succinate + CoA <=> ADP + Orthophosphate + Succinyl-CoA (R00405, EC 6.2.1.5). Catalysed by succinyl-CoA synthetase alpha subunit: VV1035; succinyl-CoA synthetase beta subunit: VV1034.
Step 8: Succinyl-CoA => 2-Oxoglutarate. Reaction R01197. No gene is listed for this step.
Step 9: 2-Oxoglutarate => Isocitrate. Isocitrate + NADP+ <=> 2-Oxoglutarate + CO2 + NADPH + H+ (R00267, EC 1.1.1.42). Catalysed by isocitrate dehydrogenase: VV2325.
Step 10: Isocitrate => cis-Aconitate. Isocitrate <=> cis-Aconitate + H2O (R01900, EC 4.2.1.3). Catalysed by aconitate hydratase 2 / 2-methylisocitrate dehydratase: VV2753.
Step 11: cis-Aconitate => Citrate. Citrate <=> cis-Aconitate + H2O (R01325, EC 4.2.1.3). Catalysed by aconitate hydratase 2 / 2-methylisocitrate dehydratase: VV2753.
Step 12: Citrate => (3S)-Citryl-CoA. Reaction R01322. No gene is listed for this step.
Step 13: (3S)-Citryl-CoA => Oxaloacetate + Acetyl-CoA. Reaction R00354. No gene is listed for this step.

Further reactions:
  Acetyl-CoA => Malonyl-CoA. ATP + Acetyl-CoA + HCO3- <=> ADP + Orthophosphate + Malonyl-CoA (R00742, EC 6.4.1.2). Catalysed by acetyl-CoA carboxylase, biotin carboxylase subunit: VV3136; acetyl-CoA carboxylase carboxyl transferase subunit alpha: VV2540; acetyl-CoA carboxylase carboxyl transferase subunit beta: VV2424, VVA1674; acetyl-CoA carboxylase biotin carboxyl carrier protein: VV3135.
  Acetoacetyl-CoA => Acetyl-CoA. 2 Acetyl-CoA <=> CoA + Acetoacetyl-CoA (R00238, EC 2.3.1.9). Catalysed by acetyl-CoA C-acetyltransferase: VVA1210, VVA1043.
  Formate + Tetrahydrofolate => 10-Formyltetrahydrofolate. Tetrahydrofolate + Formate + ATP <=> ADP + Orthophosphate + 10-Formyltetrahydrofolate (R00943, EC 6.3.4.3). Catalysed by formate--tetrahydrofolate ligase: VVA0722.
  10-Formyltetrahydrofolate => 5,10-Methenyltetrahydrofolate. 5,10-Methenyltetrahydrofolate + H2O <=> 10-Formyltetrahydrofolate + H+ (R01655, EC 3.5.4.9). Catalysed by methylenetetrahydrofolate dehydrogenase (NADP+) / methenyltetrahydrofolate cyclohydrolase: VV2391.
  5,10-Methenyltetrahydrofolate => 5,10-Methylenetetrahydrofolate. 5,10-Methylenetetrahydrofolate + NADP+ <=> 5,10-Methenyltetrahydrofolate + NADPH (R01220, EC 1.5.1.5). Catalysed by methylenetetrahydrofolate dehydrogenase (NADP+) / methenyltetrahydrofolate cyclohydrolase: VV2391.
  5,10-Methylenetetrahydrofolate => 5-Methyltetrahydrofolate. 5-Methyltetrahydrofolate + NAD+ <=> 5,10-Methylenetetrahydrofolate + NADH + H+ (R07168, EC 1.5.1.54). Catalysed by methylenetetrahydrofolate reductase (NADH): VV3006.
  Acetate => Acetyl-CoA. ATP + Acetate + CoA <=> AMP + Diphosphate + Acetyl-CoA (R00235, EC 6.2.1.1). Catalysed by acetyl-CoA synthetase: VV3133.

Modules complete in this genome:
  Phosphate acetyltransferase-acetate kinase pathway, acetyl-CoA => acetate (M00579)
